One subsystem of Gut microbiome atlas model msp_0195, a genome-scale metabolic model of Desulfovibrio piger (metagenomic species pangenome msp_0195): 17 reactions.
The model file names no subsystems; reactions are grouped by the subsystem or pathway that their identifiers have in BiGG, VMH, KEGG or MetaCyc, so a group may be only a fragment of its pathway.

- NADPH + NH3 + 2-Oxoglutarate + H+ → H2O + NADP + L-Glutamate in the cytosol. L-Glutamate:NADP+ oxidoreductase (deaminating) (EC 1.4.1.3, 1.4.1.4), no gene assigned.
- ATP + NH3 + L-Glutamate → ADP + Phosphate + L-Glutamine + H+ in the cytosol. L-Glutamate:ammonia ligase (ADP-forming) (EC 6.3.1.2), no gene assigned.
- NADPH + 2-Oxoglutarate + L-Glutamine + H+ → NADP + 2 L-Glutamate in the cytosol. L-Glutamate:NADP+ oxidoreductase (transaminating) (EC 1.4.1.13), no gene assigned.
- 2-Oxoglutarate + L-Alanine ⇌ Pyruvate + L-Glutamate in the cytosol. L-Alanine:2-oxoglutarate aminotransferase (EC 2.6.1.2), no gene assigned.
- L-Alanine + Glyoxalate ⇌ Pyruvate + Glycine in the cytosol. L-Alanine:glyoxylate aminotransferase (EC 2.6.1.44), no gene assigned.
- 2-Oxoglutarate + L-Aspartate ⇌ L-Glutamate + Oxaloacetate in the cytosol. L-Aspartate:2-oxoglutarate aminotransferase (EC 2.6.1.1), no gene assigned.
- 2-Oxoglutarate + GABA ⇌ L-Glutamate + 4-Oxobutanoate in the cytosol. 4-Aminobutanoate:2-oxoglutarate aminotransferase (EC 2.6.1.19), no gene assigned.
- H2O + L-Glutamine → NH3 + L-Glutamate in the cytosol. L-Glutamine amidohydrolase (EC 3.5.1.2, 3.5.1.38, 6.3.5.5), no gene assigned.
- H2O + ATP + L-Aspartate + L-Glutamine → PPi + AMP + L-Glutamate + L-Asparagine in the cytosol. L-aspartate:L-glutamine amido-ligase (AMP-forming) (EC 6.3.5.4), no gene assigned.
- H2O + L-Asparagine → NH3 + L-Aspartate in the cytosol. L-Asparagine amidohydrolase (EC 3.5.1.1, 3.5.1.38), no gene assigned.
- H2O + O2 + L-Aspartate → NH3 + H2O2 + Oxaloacetate in the cytosol. L-Aspartic acid:oxygen oxidoreductase (deaminating) (EC 1.4.3.2, 1.4.3.16), no gene assigned.
- ATP + NH3 + L-Aspartate → PPi + AMP + L-Asparagine in the cytosol. L-Aspartate:ammonia ligase (AMP-forming) (EC 6.3.1.1), no gene assigned.
- L-Aspartate → NH3 + Fumarate in the cytosol. L-Aspartate ammonia-lyase (EC 3.5.1.38, 4.3.1.1), no gene assigned.
- L-Aspartate ⇌ D-Aspartate in the cytosol. L-Aspartate racemase (EC 5.1.1.13), no gene assigned.
- ATP + L-Aspartate + Citrulline ⇌ PPi + AMP + L-Argininosuccinate in the cytosol. L-Citrulline:L-aspartate ligase (AMP-forming) (EC 6.3.4.5), no gene assigned.
- L-Argininosuccinate → L-Arginine + Fumarate in the cytosol. N-(L-Argininosuccinate) arginie-lyase (EC 4.3.2.1), no gene assigned.
- L-Glutamine + D-fructose-6-phosphate → L-Glutamate + D-Glucosamine phosphate in the cytosol. L-Glutamine:D-fructose-6-phosphate aminotransferase (hexose (EC 2.6.1.16), no gene assigned.

Subsystem: Alanine, aspartate and glutamate metabolism